Path2Models BMID000000142556: Benzoxazinoid biosynthesis
Organism: Sulfolobus islandicus LAL14/1
1 reaction and 1 gene.
The model assigns no subsystems; reactions are grouped by the KEGG pathway of their KEGG reaction, so a group may be only a fragment of its pathway. Arrows are two-way because the pipeline did not curate directions.

reaction | equation | compartment | EC | gene rule | PMID
(1S,2R)-1-C-(indol-3-yl)glycerol 3-phosphate D-glyceraldehyde-3-phosphate-lyase | indole + D-glyceraldehyde 3-phosphate ⇌ (1S,2R)-1-C-(indol-3-yl)glycerol 3-phosphate(2-) | intracellular | 4.1.2.8, 4.2.1.20 | trpA | -